Pentose phosphate pathway in Paramagnetospirillum magneticum
Subsystem of Magnetospirillum_magneticum_AMB (FreilichLab/Supplementary_methanogenesis), a genome-scale metabolic model of Paramagnetospirillum magneticum. It holds 8 reactions and 11 genes.
The model file names no subsystems; reactions are grouped by the subsystem or pathway that their identifiers have in BiGG, VMH, KEGG or MetaCyc, so a group may be only a fragment of its pathway.

1. D-Ribose 1,5-phosphomutase (rxn00778_c0), EC 5.4.2.2, 5.4.2.7
   Ribose 1-phosphate ⇌ ribose-5-phosphate  (cytosol_0)
   Genes: fig_6666666_883286_peg_1356

2. Reaction Added from: gene association: original name:D-ribose-5-phosphate aldose-ketose-isomerase added from:Magnetospirillum_SEED_model (rxn00777), EC 5.3.1.6
   ribose-5-phosphate ⇌ D-Ribulose5-phosphate  (cytosol_0)

3. D-Ribulose-5-phosphate 3-epimerase (rxn01116_c0), EC 5.1.3.1
   D-Ribulose5-phosphate ⇌ D-Xylulose5-phosphate  (cytosol_0)
   Genes: fig_6666666_883286_peg_53 or fig_6666666_883286_peg_1450 or fig_6666666_883286_peg_129 or fig_6666666_883286_peg_1544

4. Sedoheptulose 7 phosphate D glyceraldehyde 3 phosphate glycolaldehyde transferase (rxn01200_c0), EC 2.2.1.1
   Glyceraldehyde3-phosphate + Sedoheptulose7-phosphate ⇌ ribose-5-phosphate + D-Xylulose5-phosphate  (cytosol_0)
   Genes: fig_6666666_883286_peg_1452 or fig_6666666_883286_peg_70 or fig_6666666_883286_peg_71

5. ATP D ribose 5 phosphate diphosphotransferase (rxn00770_c0), EC 2.7.6.1
   ribose-5-phosphate + ATP ⇌ H+ + AMP + PRPP  (cytosol_0)
   Genes: fig_6666666_883286_peg_635

6. ATP R glycerate 2 phosphotransferase (rxn08647_c0), EC 2.7.1.-, 2.7.1.165, 2.7.1.31
   ATP + Glycerate ⇌ ADP + H+ + 2-Phospho-D-glycerate  (cytosol_0)
   Genes: fig_6666666_883286_peg_4169

7. sedoheptulose 7 phosphate D glyceraldehyde 3 phosphate glyceronetransferase (rxn01333_c0), EC 2.2.1.2
   Glyceraldehyde3-phosphate + Sedoheptulose7-phosphate ⇌ D-Erythrose4-phosphate + D-fructose-6-phosphate  (cytosol_0)
   Genes: fig_6666666_883286_peg_3429

8. 2-Deoxy-D-ribose 1-phosphate 1,5-phosphomutase (rxn01986_c0), EC 5.4.2.7
   deoxyribose-1-phosphate ⇌ deoxyribose-5-phosphate  (cytosol_0)
   Genes: fig_6666666_883286_peg_1356